Lipopolysaccharide Biosynthesis / Recycling in an organism or community that the file does not name
Subsystem of ModelinRefCondition_acg5sa_c (bgoli/cbmpy-dev), a genome-scale metabolic model of an organism or community that the file does not name. It holds 5 reactions.
The model file names no subsystems; reactions are grouped by the subsystem or pathway that their identifiers have in BiGG, VMH, KEGG or MetaCyc, so a group may be only a fragment of its pathway.

- (R)-3-Hydroxytetradecanoyl-[acyl-carrier protein] + UDP-N-acetyl-D-glucosamine <=> acyl carrier protein + UDP-3-O-(3-hydroxytetradecanoyl)-N-acetylglucosamine in the cytosol. UDP-N-acetylglucosamine acyltransferase (EC 2.3.1.129), no gene assigned.
- H2O + UDP-3-O-(3-hydroxytetradecanoyl)-N-acetylglucosamine => Acetate + UDP-3-O-(3-hydroxytetradecanoyl)-D-glucosamine in the cytosol. UDP-3-O-acetylglucosamine deacetylase (EC 3.5.1.108), no gene assigned.
- (R)-3-Hydroxytetradecanoyl-[acyl-carrier protein] + UDP-3-O-(3-hydroxytetradecanoyl)-D-glucosamine => H+ + acyl carrier protein + UDP-2,3-bis(3-hydroxytetradecanoyl)glucosamine in the cytosol. UDP-3-O-(3-hydroxymyristoyl)glucosamine acyltransferase (EC 2.3.1.191), no gene assigned.
- H2O + UDP-2,3-bis(3-hydroxytetradecanoyl)glucosamine => 2 H+ + 2,3-Bis(3-hydroxytetradecanoyl)-beta-D-glucosaminyl 1-phosphate + UMP in the cytosol. UDP-sugar hydrolase (EC 3.6.1.54), no gene assigned.
- 2,3-Bis(3-hydroxytetradecanoyl)-beta-D-glucosaminyl 1-phosphate + UDP-2,3-bis(3-hydroxytetradecanoyl)glucosamine => H+ + UDP + Lipid A Disaccharide in the cytosol. Lipid A disaccaride synthase (EC 2.4.1.182), no gene assigned.